AGORA2 Escherichia coli 88 0221: NAD metabolism
Organism: Escherichia coli 88 0221
20 reactions and 26 genes.

- L-aspartate + H2O + O2 => Hydrogen peroxide + Ammonium + Oxaloacetate in the cytosol. L-aspartate oxidase (EC 1.4.3.16), encoded by WP_001094279.1 or BD07_RS08060.
- L-aspartate + Fumarate => H+ + Iminoaspartate + Succinate in the cytosol. L-aspartate oxidase (EC 1.4.3.16), no gene assigned.
- Dihydroxyacetone phosphate + Iminoaspartate => 2 H2O + phosphate + quinolinate(2-) in the cytosol. quinolinate synthase (EC 4.1.99.-), encoded by 1005397.3.1064.peg.
- 2 H+ + 5-Phospho-alpha-D-ribose 1-diphosphate + quinolinate(2-) => CO2 + Nicotinate D-ribonucleotide + Diphosphate in the cytosol. Nicotinate-Nucleotide Diphosphorylase (Carboxylating) (EC 2.4.2.19), encoded by 1005397.3.360.peg.
- ATP + H+ + Nicotinate D-ribonucleotide => Deamino-NAD+ + Diphosphate in the cytosol. Nicotinate-Nucleotide Adenylyltransferase (EC 2.7.7.1, 2.7.7.18), encoded by 1005397.3.957.peg.
- ATP + Deamino-NAD+ + Ammonium => AMP + H+ + NAD+ + Diphosphate in the cytosol. NAD synthase (nh3) (EC 6.3.1.5, 6.3.5.1), encoded by 1005397.3.2271.peg.
- ATP + Deamino-NAD+ + L-glutamine + H2O => AMP + L-glutamate + H+ + NAD+ + Diphosphate in the cytosol. NAD Synthase (Glutamine-Hydrolysing) (EC 6.3.5.1), encoded by WP_000970087.1.
- 5,6-Dimethylbenzimidazole + Nicotinate D-ribonucleotide => N1-(5-Phospho-alpha-D-ribosyl)-5,6-dimethylbenzimidazole + H+ + Nicotinate in the cytosol. Nicotinate-nucleotide dimethylbenzimidazole phosphoribosyltransferase (EC 2.4.2.21), encoded by WP_001193830.1 or BD07_RS11495.
- H+ + Nicotinate + 5-Phospho-alpha-D-ribose 1-diphosphate => Nicotinate D-ribonucleotide + Diphosphate in the cytosol. NAPRTase (EC 2.4.2.11), encoded by WP_001301736.1 or BD07_RS17685.
- H2O + Nicotinate D-ribonucleotide => Nicotinate D-ribonucleoside + phosphate in the cytosol. Nicotinate D-Ribonucleotide Phosphohydrolase (EC 3.1.3.-, 3.1.3.5), encoded by BD07_RS20060.
- H+ + Nicotinate + alpha-D-Ribose 1-phosphate <=> Nicotinate D-ribonucleoside + phosphate in the cytosol. nucleotide phosphatase (EC 2.4.2.1), encoded by BD07_RS22665 or WP_000224877.1.
- L-aspartate + O2 => Hydrogen peroxide + H+ + Iminoaspartate in the cytosol. L-aspartate oxidase (EC 1.4.3.16), encoded by 1005397.3.3350.peg.
- ATP + NAD+ => ADP + H+ + NADP+ in the cytosol. NAD Kinase (EC 2.7.1.23), encoded by BD07_RS07905.
- dTTP + NAD+ => dTDP + H+ + NADP+ in the cytosol. NAD kinase (dTTP) (EC 2.7.1.23), encoded by BD07_RS07905.
- H2O + NADP+ => NAD+ + phosphate in the cytosol. NADP phosphatase (EC 3.1.3.-, 3.1.3.1, 3.1.3.2), encoded by WP_001302045.1.
- ATP + H+ + NMN => NAD+ + Diphosphate in the cytosol. nicotinamide-nucleotide adenylyltransferase (EC 2.7.7.1, 2.7.7.18), encoded by BD07_RS22640 or BD07_RS19365.
- ADP + H+ + NMN => ATP + N-Ribosylnicotinamide in the cytosol. NMN phosphatase (EC 3.1.3.2), encoded by BD07_RS22640 or BD07_RS22475.
- phosphate + N-Ribosylnicotinamide <=> H+ + Nicotinamide + alpha-D-Ribose 1-phosphate in the cytosol. Purine-Nucleoside Phosphorylase (EC 2.4.2.-, 2.4.2.1), encoded by BD07_RS22665 or WP_000224877.1.
- H2O + Nicotinamide => Nicotinate + Ammonium in the cytosol. nicotinamidase (EC 3.5.1.19), encoded by BD07_RS12780.
- NAD+ + NADPH <=> NADH + NADP+ in the cytosol. NAD(P) transhydrogenase (B-specific) (EC 1.6.1.1), encoded by (WP_001120810.1 or BD07_RS01270) or BD07_RS13575 or (WP_000014036.1 or BD07_RS13580).